Pathway: Flagellar assembly - Sphingomonas sp. MM-1
KEGG pathway sphm02040
Organism: Sphingomonas sp. MM-1 (Prokaryotes > Bacteria > Alphaproteobacteria > Sphingomonas)
The steps and any description are KEGG's general ones. This genome's genes are matched to them by orthology.
Class: Cellular Processes > Cell motility

Genes:
- G432_05940: flagellar hook-basal body complex subunit FliE [K02408]
- fliE (G432_06595): flagellar hook-basal body protein FliE [K02408]
- G432_05935: flagellar M-ring protein FliF [K02409]
- G432_06895: flagellar M-ring protein [K02409]
- G432_05930: flagellar motor switch protein FliG [K02410]
- fliG (G432_06885): flagellar motor switch protein G [K02410]
- G432_05925: hypothetical protein [K02411]
- G432_06890: hypothetical protein [K02411]
- G432_05920: FliI/YscN family ATPase [K02412; EC 7.4.2.8]
- fliI (G432_06760): flagellum-specific ATP synthase [K02412; EC 7.4.2.8]
- G432_06915: flagellar hook-length control protein FliK, putative [K02414]
- G432_05910: flagellar hook-length control protein [K02414]
- G432_05905: flagellar basal body-associated protein FliL [K02415]
- fliL (G432_06825): flagellar basal body-associated protein FliL [K02415]
- fliM (G432_06820): flagellar motor switch protein FliM [K02416]
- G432_05900: flagellar motor switch protein FliM [K02416]
- G432_06605: surface presentation of antigens protein [K02417]
- G432_06900: flagellar motor switch protein [K02417]
- G432_05895: flagellar motor switch protein FliN [K02417]
- G432_06610: hypothetical protein [K02418]
- G432_05890: flagellar biogenesis protein FliO [K02418]
- G432_06620: flagellar transport protein FliP [K02419]
- fliP (G432_05885): flagellar biosynthesis protein FliP [K02419]
- G432_06590: flagellar biosynthesis protein FliQ [K02420]
- G432_05880: flagellar biosynthetic protein FliQ [K02420]
- G432_06585: flagellar biosynthesis protein FliR [K02421]
- G432_05875: flagellar biosynthetic protein FliR [K02421]
- flhA (G432_05965): flagellar biosynthesis protein FlhA [K02400]
- flhA (G432_06910): flagellar biosynthesis protein FlhA [K02400]
- G432_06580: flagellar biosynthetic protein FlhB [K02401]
- flhB (G432_05870): flagellar biosynthesis protein FlhB [K02401]
- G432_05980: flagellar protein [K02386]
- G432_06840: flagellar basal body P-ring biosynthesis protein FlgA [K02386]
- G432_05995: flagellar basal-body rod protein FlgB [K02387]
- G432_06875: flagellar basal-body rod protein FlgB [K02387]
- G432_06000: flagellar basal-body rod protein FlgC [K02388]
- G432_06600: flagellar basal body rod protein FlgC [K02388]
- G432_06005: flagellar hook capping protein [K02389]
- G432_06920: flagellar hook capping protein [K02389]
- G432_06010: flagellar basal body FlaE domain-containing protein [K02390]
- G432_06770: hypothetical protein [K02390]
- G432_06015: flagellar basal-body rod protein FlgF [K02391]
- G432_06830: flagellar basal-body rod protein FlgF [K02391]
- flgG (G432_06020): flagellar basal body rod protein FlgG [K02392]
- flgG (G432_06835): flagellar basal body rod protein FlgG [K02392]
- G432_06025: flagellar L-ring protein [K02393]
- G432_06845: flagellar L-ring protein FlgH [K02393]
- flgI (G432_06030): flagellar basal body P-ring protein [K02394]
- flgI (G432_06575): flagellar basal body P-ring protein [K02394]
- G432_06035: flagellar protein FlgJ [K02395]
- G432_06570: chemotactic signal-response protein [K02395]
- G432_06040: flagellar hook-associated protein FlgK [K02396]
- G432_06775: flagellar hook-associated protein FlgK [K02396]
- G432_06045: flagellin-like protein [K02397]
- G432_06780: flagellin [K02397]
- G432_05950: flagellin [K02406]
- G432_06930: flagellin domain-containing protein [K02406]
- G432_06935: flagellin domain-containing protein [K02406]
- G432_06940: flagellin domain protein [K02406]
- G432_06945: flagellin domain protein [K02406]
- G432_13265: flagellar hook-associated 2 domain-containing protein [K02407]
- G432_13270: flagellar protein FliS [K02422]
- G432_05990: chemotaxis MotA protein [K02556]
- G432_06060: flagellar motor protein MotA [K02556]
- G432_06685: flagellar motor protein MotA [K02556]
- G432_06065: OmpA/MotB domain-containing protein [K02557]
- G432_06635: OmpA/MotB domain-containing protein [K02557]
- G432_05975: putative negative regulator of flagellin synthesis [K02398]
- G432_00655: RNA polymerase sigma factor RpoD [K03086]
- G432_11620: RNA polymerase factor sigma-54 [K03092]
- G432_05945: sigma-54 dependent transcription regulator [K10943]
- G432_05960: RNA polymerase sigma 28 subunit FliA/WhiG [K02405]

Related pathways:
- Bacterial chemotaxis; Bacterial secretion system
